iJO1366_Shen2013 (zakandrewking/hindsight): Transport, Inner Membrane (part 1 of 2)
Organism: Escherichia coli str. K-12 substr. MG1655
332 reactions and 248 genes.

- 1,2-Diacyl-sn-glycerol (didodecanoyl, n-C12:0) [periplasm] => 1,2-Diacyl-sn-glycerol (didodecanoyl, n-C12:0) [cytosol]. 1,2 diacylglycerol transport via flipping (periplasm to cytoplasm, n-C12:0), no gene assigned.
- 1,2-Diacyl-sn-glycerol (ditetradecanoyl, n-C14:0) [periplasm] => 1,2-Diacyl-sn-glycerol (ditetradecanoyl, n-C14:0) [cytosol]. 1,2 diacylglycerol transport via flipping (periplasm to cytoplasm, n-C14:0), no gene assigned.
- 1,2-Diacyl-sn-glycerol (ditetradec-7-enoyl, n-C14:1) [periplasm] => 1,2-Diacyl-sn-glycerol (ditetradec-7-enoyl, n-C14:1) [cytosol]. 1,2 diacylglycerol transport via flipping (periplasm to cytoplasm, n-C14:1), no gene assigned.
- 1,2-Diacyl-sn-glycerol (dihexadecanoyl, n-C16:0) [periplasm] => 1,2-Diacyl-sn-glycerol (dihexadecanoyl, n-C16:0) [cytosol]. 1,2 diacylglycerol transport via flipping (periplasm to cytoplasm, n-C16:0), no gene assigned.
- 1,2-Diacyl-sn-glycerol (dihexadec-9-enoyl, n-C16:1) [periplasm] => 1,2-Diacyl-sn-glycerol (dihexadec-9-enoyl, n-C16:1) [cytosol]. 1,2 diacylglycerol transport via flipping (periplasm to cytoplasm, n-C16:1), no gene assigned.
- 1,2-Diacyl-sn-glycerol (dioctadecanoyl, n-C18:0) [periplasm] => 1,2-Diacyl-sn-glycerol (dioctadecanoyl, n-C18:0) [cytosol]. 1,2 diacylglycerol transport via flipping (periplasm to cytoplasm, n-C18:0), no gene assigned.
- 1,2-Diacyl-sn-glycerol (dioctadec-11-enoyl, n-C18:1) [periplasm] => 1,2-Diacyl-sn-glycerol (dioctadec-11-enoyl, n-C18:1) [cytosol]. 1,2 diacylglycerol transport via flipping (periplasm to cytoplasm, n-C18:1), no gene assigned.
- (R)-Propane-1,2-diol [periplasm] <=> (R)-Propane-1,2-diol [cytosol]. (R)-Propane-1,2-diol facilitated transport (periplasm), no gene assigned.
- (S)-Propane-1,2-diol [periplasm] <=> (S)-Propane-1,2-diol [cytosol]. (S)-Propane-1,2-diol facilitated transport (periplasm), no gene assigned.
- 1,4-alpha-D-glucan [periplasm] + H2O [cytosol] + ATP [cytosol] => 1,4-alpha-D-glucan [cytosol] + H+ [cytosol] + ADP [cytosol] + Phosphate [cytosol]. 1,4-alpha-D-glucan transport via ABC system (periplasm), encoded by malE and malF and malG and malK.
- H+ [periplasm] + 2,3-diaminopropionate [periplasm] => 2,3-diaminopropionate [cytosol] + H+ [cytosol]. 2,3-diaminopropionate transport in via proton symport, no gene assigned.
- 2-dodecanoyl-sn-glycerol 3-phosphate [periplasm] => 2-dodecanoyl-sn-glycerol 3-phosphate [cytosol]. 2-Acyl-sn-glycero-3-phosphatidate (n-C12:0) transporter via facilitated diffusion (periplasm), encoded by lplT.
- 2-tetradecanoyl-sn-glycerol 3-phosphate [periplasm] => 2-tetradecanoyl-sn-glycerol 3-phosphate [cytosol]. 2-Acyl-sn-glycero-3-phosphatidate (n-C14:0) transporter via facilitated diffusion (periplasm), encoded by lplT.
- 2-tetradec-7-enoyl-sn-glycerol 3-phosphate [periplasm] => 2-tetradec-7-enoyl-sn-glycerol 3-phosphate [cytosol]. 2-Acyl-sn-glycero-3-phosphatidate (n-C14:1) transporter via facilitated diffusion (periplasm), encoded by lplT.
- 2-hexadecanoyl-sn-glycerol 3-phosphate [periplasm] => 2-hexadecanoyl-sn-glycerol 3-phosphate [cytosol]. 2-Acyl-sn-glycero-3-phosphatidate (n-C16:0) transporter via facilitated diffusion (periplasm), encoded by lplT.
- 2-hexadec-9-enoyl-sn-glycerol 3-phosphate [periplasm] => 2-hexadec-9-enoyl-sn-glycerol 3-phosphate [cytosol]. 2-Acyl-sn-glycero-3-phosphatidate (n-C16:1) transporter via facilitated diffusion (periplasm), encoded by lplT.
- 2-octadecanoyl-sn-glycerol 3-phosphate [periplasm] => 2-octadecanoyl-sn-glycerol 3-phosphate [cytosol]. 2-Acyl-sn-glycero-3-phosphatidate (n-C18:0) transporter via facilitated diffusion (periplasm), encoded by lplT.
- 2-octadec-11-enoyl-sn-glycerol 3-phosphate [periplasm] => 2-octadec-11-enoyl-sn-glycerol 3-phosphate [cytosol]. 2-Acyl-sn-glycero-3-phosphatidate (n-C18:1) transporter via facilitated diffusion (periplasm), encoded by lplT.
- 2-Acyl-sn-glycero-3-phosphoethanolamine (n-C12:0) [periplasm] => 2-Acyl-sn-glycero-3-phosphoethanolamine (n-C12:0) [cytosol]. 2-Acyl-sn-glycero-3-phosphoethanolamine (n-C12:0) transporter via facilitated diffusion (periplasm), encoded by lplT.
- 2-Acyl-sn-glycero-3-phosphoethanolamine (n-C14:0) [periplasm] => 2-Acyl-sn-glycero-3-phosphoethanolamine (n-C14:0) [cytosol]. 2-Acyl-sn-glycero-3-phosphoethanolamine (n-C14:0) transporter via facilitated diffusion (periplasm), encoded by lplT.
- 2-Acyl-sn-glycero-3-phosphoethanolamine (n-C14:1) [periplasm] => 2-Acyl-sn-glycero-3-phosphoethanolamine (n-C14:1) [cytosol]. 2-Acyl-sn-glycero-3-phosphoethanolamine (n-C14:1) transporter via facilitated diffusion (periplasm), encoded by lplT.
- 2-Acyl-sn-glycero-3-phosphoethanolamine (n-C16:0) [periplasm] => 2-Acyl-sn-glycero-3-phosphoethanolamine (n-C16:0) [cytosol]. 2-Acyl-sn-glycero-3-phosphoethanolamine (n-C16:0) transporter via facilitated diffusion (periplasm), encoded by lplT.
- 2-Acyl-sn-glycero-3-phosphoethanolamine (n-C16:1) [periplasm] => 2-Acyl-sn-glycero-3-phosphoethanolamine (n-C16:1) [cytosol]. 2-Acyl-sn-glycero-3-phosphoethanolamine (n-C16:1) transporter via facilitated diffusion (periplasm), encoded by lplT.
- 2-Acyl-sn-glycero-3-phosphoethanolamine (n-C18:0) [periplasm] => 2-Acyl-sn-glycero-3-phosphoethanolamine (n-C18:0) [cytosol]. 2-Acyl-sn-glycero-3-phosphoethanolamine (n-C18:0) transporter via facilitated diffusion (periplasm), encoded by lplT.
- 2-Acyl-sn-glycero-3-phosphoethanolamine (n-C18:1) [periplasm] => 2-Acyl-sn-glycero-3-phosphoethanolamine (n-C18:1) [cytosol]. 2-Acyl-sn-glycero-3-phosphoethanolamine (n-C18:1) transporter via facilitated diffusion (periplasm), encoded by lplT.
- 2-Acyl-sn-glycero-3-phosphoglycerol (n-C12:0) [periplasm] => 2-Acyl-sn-glycero-3-phosphoglycerol (n-C12:0) [cytosol]. 2-Acyl-sn-glycero-3-phosphoglycerol (n-C12:0) transporter via facilitated diffusion (periplasm), encoded by lplT.
- 2-Acyl-sn-glycero-3-phosphoglycerol (n-C14:0) [periplasm] => 2-Acyl-sn-glycero-3-phosphoglycerol (n-C14:0) [cytosol]. 2-Acyl-sn-glycero-3-phosphoglycerol (n-C14:0) transporter via facilitated diffusion (periplasm), encoded by lplT.
- 2-Acyl-sn-glycero-3-phosphoglycerol (n-C14:1) [periplasm] => 2-Acyl-sn-glycero-3-phosphoglycerol (n-C14:1) [cytosol]. 2-Acyl-sn-glycero-3-phosphoglycerol (n-C14:1) transporter via facilitated diffusion (periplasm), encoded by lplT.
- 2-Acyl-sn-glycero-3-phosphoglycerol (n-C16:0) [periplasm] => 2-Acyl-sn-glycero-3-phosphoglycerol (n-C16:0) [cytosol]. 2-Acyl-sn-glycero-3-phosphoglycerol (n-C16:0) transporter via facilitated diffusion (periplasm), encoded by lplT.
- 2-Acyl-sn-glycero-3-phosphoglycerol (n-C16:1) [periplasm] => 2-Acyl-sn-glycero-3-phosphoglycerol (n-C16:1) [cytosol]. 2-Acyl-sn-glycero-3-phosphoglycerol (n-C16:1) transporter via facilitated diffusion (periplasm), encoded by lplT.
- 2-Acyl-sn-glycero-3-phosphoglycerol (n-C18:0) [periplasm] => 2-Acyl-sn-glycero-3-phosphoglycerol (n-C18:0) [cytosol]. 2-Acyl-sn-glycero-3-phosphoglycerol (n-C18:0) transporter via facilitated diffusion (periplasm), encoded by lplT.
- 2-Acyl-sn-glycero-3-phosphoglycerol (n-C18:1) [periplasm] => 2-Acyl-sn-glycero-3-phosphoglycerol (n-C18:1) [cytosol]. 2-Acyl-sn-glycero-3-phosphoglycerol (n-C18:1) transporter via facilitated diffusion (periplasm), encoded by lplT.
- 3-Hydroxypropanoate [cytosol] + H+ [cytosol] => 3-Hydroxypropanoate [periplasm] + H+ [periplasm]. 3-hydroxypropionate transport via proton symport (periplasm), no gene assigned.
- 5-Dehydro-D-gluconate [periplasm] + H+ [periplasm] <=> 5-Dehydro-D-gluconate [cytosol] + H+ [cytosol]. 5-Dehydro-D-gluconate transport via proton symport, reversible (periplasm), encoded by idnT.
- 5-Methylthio-D-ribose [cytosol] + H+ [cytosol] => H+ [periplasm] + 5-Methylthio-D-ribose [periplasm]. 5-Methylthio-D-ribose transport via proton symport (periplasm), no gene assigned.
- Acetoacetate [periplasm] + H+ [periplasm] <=> Acetoacetate [cytosol] + H+ [cytosol]. Acetoacetate transport via proton symport  (periplasm), encoded by atoE.
- Acetaldehyde [periplasm] <=> Acetaldehyde [cytosol]. Acetaldehyde reversible transport (periplasm), spontaneous (no gene).
- Phosphoenolpyruvate [cytosol] + N-Acetyl-D-glucosamine [periplasm] => Pyruvate [cytosol] + N-Acetyl-D-glucosamine 6-phosphate [cytosol]. N-Acetyl-D-glucosamine transport via PEP:Pyr PTS  (periplasm), encoded by (crr and ptsG and ptsH and ptsI) or (nagE and ptsH and ptsI).
- Pyruvate [periplasm] + H+ [periplasm] <=> Pyruvate [cytosol] + H+ [cytosol]. Pyruvate reversible transport via proton symport (periplasm), no gene assigned.
- N-Acetyl-D-mannosamine [periplasm] + Phosphoenolpyruvate [cytosol] => Pyruvate [cytosol] + N-Acetyl-D-mannosamine 6-phosphate [cytosol]. N-acetyl-D-mannosamine transport via PTS  (periplasm), encoded by manX and manY and manZ and ptsH and ptsI.
- Phosphoenolpyruvate [cytosol] + N-Acetylmuramate [periplasm] => N-acetylmuramate 6-phosphate [cytosol] + Pyruvate [cytosol]. N-acetylmuramate transport via PEP:Pyr PTS (periplasm), encoded by crr and murP and ptsH and ptsI.
- N-Acetylneuraminate [periplasm] + H+ [periplasm] => H+ [cytosol] + N-Acetylneuraminate [cytosol]. N-acetylneuraminate proton symport (periplasm), encoded by nanT.
- O-Acetyl-L-serine [cytosol] => O-Acetyl-L-serine [periplasm]. O-Acetyl-L-serine export via facilitated transport, encoded by eamB or eamA.
- Acetate [periplasm] + H+ [periplasm] <=> Acetate [cytosol] + H+ [cytosol]. Acetate reversible transport via proton symport (periplasm), no gene assigned.
- Sodium [periplasm] + Acetate [periplasm] => Acetate [cytosol] + Sodium [cytosol]. Na+/Acetate symport (periplasm), encoded by actP.
- Adenine [periplasm] + H+ [periplasm] <=> Adenine [cytosol] + H+ [cytosol]. Adenine transport via proton symport (reversible) (periplasm), encoded by xanP or adeP.
- H+ [periplasm] + Adenosine [periplasm] => Adenosine [cytosol] + H+ [cytosol]. Adenosine transport in via proton symport (periplasm), encoded by nupG or nupC.
- H+ [periplasm] + Adenosine [periplasm] <=> Adenosine [cytosol] + H+ [cytosol]. Adenosine transport in via proton symport (periplasm), encoded by xapB.
- H2O [cytosol] + ATP [cytosol] + Adenosylcobalamin [periplasm] => Adenosylcobalamin [cytosol] + H+ [cytosol] + ADP [cytosol] + Phosphate [cytosol]. Adenosylcobalamin transport via ABC system (periplasm), encoded by btuC and btuD and btuF.
- 2-Oxoglutarate [periplasm] + H+ [periplasm] <=> 2-Oxoglutarate [cytosol] + H+ [cytosol]. 2-oxoglutarate reversible transport via symport (periplasm), encoded by kgtP.
- H2O [cytosol] + ATP [cytosol] + D-Alanyl-D-alanine [periplasm] => H+ [cytosol] + ADP [cytosol] + Phosphate [cytosol] + D-Alanyl-D-alanine [cytosol]. D-alanyl-D-alanine (DalaDala) transport via ABC system (periplasm), encoded by (ddpA and ddpB and ddpC and ddpD and ddpF) or (dppA and dppB and dppC and dppD and dppF).
- H2O [cytosol] + ATP [cytosol] + L-Alanine [periplasm] => L-Alanine [cytosol] + H+ [cytosol] + ADP [cytosol] + Phosphate [cytosol]. L-alanine transport via ABC system (periplasm), encoded by livF and livG and livH and livJ and livM.
- H+ [periplasm] + L-Alanine [periplasm] <=> L-Alanine [cytosol] + H+ [cytosol]. L-alanine transport in via proton symport (periplasm), no gene assigned.
- H+ [periplasm] + L-Alanine [periplasm] => L-Alanine [cytosol] + H+ [cytosol]. L-alanine transport in via proton symport (periplasm), encoded by cycA.
- Sodium [periplasm] + L-Alanine [periplasm] => Sodium [cytosol] + L-Alanine [cytosol]. L-alanine transport in via sodium symport (periplasm), encoded by yaaJ.
- Allantoin [periplasm] + H+ [periplasm] <=> Allantoin [cytosol] + H+ [cytosol]. Allantoin transport in via proton symport (periplasm), encoded by allW.
- H2O [cytosol] + ATP [cytosol] + D-Allose [periplasm] => D-Allose [cytosol] + H+ [cytosol] + ADP [cytosol] + Phosphate [cytosol]. D-allose transport via ABC system (periplasm), encoded by alsA and alsB and alsC.
- H2O [cytosol] + ATP [cytosol] + Aerobactin [periplasm] => ADP [cytosol] + H+ [cytosol] + Phosphate [cytosol] + Aerobactin [cytosol]. Aerobactin transport via ABC system (periplasm), encoded by fhuB and fhuC and fhuD.
- Phosphoenolpyruvate [cytosol] + Arbutin [periplasm] => Pyruvate [cytosol] + Arbutin 6-phosphate [cytosol]. Arbutin transport via PEP:Pyr PTS (periplasm), encoded by (bglF and ptsH and ptsI) or (ascF and ptsH and ptsI).
- Phosphoenolpyruvate [cytosol] + L-Ascorbate [periplasm] => Pyruvate [cytosol] + L-ascorbate-6-phosphate [cytosol]. L-ascorbate transport via PEP:Pyr PTS (periplasm), encoded by ptsH and ptsI and ulaC and ulaB and ulaA.
- H2O [cytosol] + ATP [cytosol] + L-Asparagine [periplasm] => L-Asparagine [cytosol] + H+ [cytosol] + ADP [cytosol] + Phosphate [cytosol]. L-asparagine transport via ABC system (periplasm), no gene assigned.
- L-Asparagine [periplasm] + H+ [periplasm] <=> L-Asparagine [cytosol] + H+ [cytosol]. L-asparagine reversible transport via proton symport (periplasm), encoded by ansP.
- H2O [cytosol] + ATP [cytosol] + Arsenite [cytosol] => Arsenite [periplasm] + H+ [cytosol] + ADP [cytosol] + Phosphate [cytosol]. Arsenite efflux via ATP hydrolysis (periplasm) (EC 3.6.3.16), encoded by arsB.
- H2O [cytosol] + L-Aspartate [periplasm] + ATP [cytosol] => L-Aspartate [cytosol] + H+ [cytosol] + ADP [cytosol] + Phosphate [cytosol]. L-aspartate transport via ABC system (periplasm) (EC 3.6.3.21), encoded by gltI and gltJ and gltK and gltL.
- L-Aspartate [periplasm] + H+ [periplasm] <=> L-Aspartate [cytosol] + H+ [cytosol]. L-aspartate transport in via proton symport (periplasm), no gene assigned.
- L-Aspartate [periplasm] + 2 H+ [periplasm] => L-Aspartate [cytosol] + 2 H+ [cytosol]. Aspartate transport via proton symport (2 H) (periplasm), encoded by dctA.
- L-Aspartate [periplasm] + 3 H+ [periplasm] => L-Aspartate [cytosol] + 3 H+ [cytosol]. L-asparate transport via proton symport (3 H) (periplasm), encoded by dcuA or dcuB.
- L-Aspartate [periplasm] + H+ [periplasm] => L-Aspartate [cytosol] + H+ [cytosol]. L-aspartate transport in via proton symport (periplasm), encoded by gltP.
- Beta-Alanine [periplasm] + H+ [periplasm] => Beta-Alanine [cytosol] + H+ [cytosol]. Beta-alanine transport in via proton symport (periplasm), encoded by cycA.
- Biotin [periplasm] + H+ [periplasm] => Biotin [cytosol] + H+ [cytosol]. Biotin transport via proton symport (periplasm), no gene assigned.
- H2O [cytosol] + ATP [cytosol] + Butanesulfonate [periplasm] => Phosphate [cytosol] + Butanesulfonate [cytosol] + H+ [cytosol] + ADP [cytosol]. Butanesulfonate transport via ABC system (periplasm), encoded by (ssuA and ssuB and ssuC) or (tauA and tauB and tauC).
- Butyrate (n-C4:0) [periplasm] + H+ [periplasm] <=> Butyrate (n-C4:0) [cytosol] + H+ [cytosol]. Butyrate transport via proton symport, reversible (periplasm), encoded by atoE.
- Cobinamide [periplasm] + H2O [cytosol] + ATP [cytosol] => Cobinamide [cytosol] + H+ [cytosol] + ADP [cytosol] + Phosphate [cytosol]. Cobinamide transport via ABC system (uptake, periplasm) (EC 3.6.3.33), encoded by btuC and btuD and btuF.
- Cob(I)alamin [periplasm] + H2O [cytosol] + ATP [cytosol] => Cob(I)alamin [cytosol] + H+ [cytosol] + ADP [cytosol] + Phosphate [cytosol]. Cob(1)alamin transport via ABC system (periplasm) (EC 3.6.3.33), encoded by btuC and btuD and btuF.
- H2O [cytosol] + ATP [cytosol] + Cys Gly [periplasm] => H+ [cytosol] + ADP [cytosol] + Phosphate [cytosol] + Cys Gly [cytosol]. L-Cysteinylglycine (Cys-Gly) transport via ABC system (periplasm), encoded by dppA and dppB and dppC and dppD and dppF.
- H2O [cytosol] + Choline [periplasm] + ATP [cytosol] => Choline [cytosol] + H+ [cytosol] + ADP [cytosol] + Phosphate [cytosol]. Choline transport via ABC system (periplasm), encoded by yehW and yehX and yehY and osmF.
- Choline [periplasm] + H+ [periplasm] => Choline [cytosol] + H+ [cytosol]. Choline transport via proton symport (periplasm), encoded by betT or yeaV.
- Phosphoenolpyruvate [cytosol] + N,N'-diacetylchitobiose [periplasm] => Pyruvate [cytosol] + Diacetylchitobiose-6-phosphate [cytosol]. Chitobiose transport via PEP:Pyr PTS (periplasm), encoded by ptsI.
- CO2 [periplasm] <=> CO2 [cytosol]. CO2 transporter via diffusion (periplasm), spontaneous (no gene).
- H2O [cytosol] + ATP [cytosol] + Coprogen [periplasm] => Coprogen [cytosol] + H+ [cytosol] + ADP [cytosol] + Phosphate [cytosol]. Coprogen transport via ABC system (periplasm), encoded by fhuB and fhuC and fhuD.
- H2O [cytosol] + ATP [cytosol] + L-Carnitine [periplasm] => L-Carnitine [cytosol] + H+ [cytosol] + ADP [cytosol] + Phosphate [cytosol]. L-carnitine transport via ABC system (periplasm), encoded by proV and proW and proX.
- L-Carnitine [periplasm] + H+ [periplasm] <=> L-Carnitine [cytosol] + H+ [cytosol]. L-carnitine outward transport (H+ antiport), encoded by proP.
- L-Carnitine [periplasm] + Gamma-butyrobetaine [cytosol] => L-Carnitine [cytosol] + Gamma-butyrobetaine [periplasm]. Carnitine/butyrobetaine antiporter (periplasm), encoded by caiT.
- Cytosine [periplasm] + H+ [periplasm] => Cytosine [cytosol] + H+ [cytosol]. Cytosine transport in via proton symport (periplasm), encoded by codB.
- H2O [cytosol] + ATP [cytosol] + Crotonobetaine [periplasm] => H+ [cytosol] + ADP [cytosol] + Phosphate [cytosol] + Crotonobetaine [cytosol]. Crotonobetaine transport via ABC system (periplasm), encoded by proV and proW and proX.
- Crotonobetaine [periplasm] + H+ [periplasm] <=> H+ [cytosol] + Crotonobetaine [cytosol]. Cronobetaine outward transport (H+ antiport), encoded by proP.
- Cyanate [periplasm] + H+ [periplasm] => Cyanate [cytosol] + H+ [cytosol]. Cyanate transport via proton symport (periplasm), encoded by cynX.
- H2O [cytosol] + ATP [cytosol] + D-Cysteine [periplasm] => H+ [cytosol] + ADP [cytosol] + D-Cysteine [cytosol] + Phosphate [cytosol]. D-cysteine uptake via ABC system (periplasm), no gene assigned.
- Cytidine [periplasm] + H+ [periplasm] => Cytidine [cytosol] + H+ [cytosol]. Cytidine transport in via proton symport (periplasm), encoded by nupC or nupG.
- Cytidine [periplasm] + H+ [periplasm] <=> Cytidine [cytosol] + H+ [cytosol]. Cytidine transport in via proton symport (periplasm), encoded by xapB.
- H+ [periplasm] + D-Lactate [periplasm] <=> D-Lactate [cytosol] + H+ [cytosol]. D-lactate transport via proton symport (periplasm), encoded by lldP or glcA.
- Deoxyadenosine [periplasm] + H+ [periplasm] => Deoxyadenosine [cytosol] + H+ [cytosol]. Deoxyadenosine transport in via proton symport (periplasm), encoded by nupG or nupC.
- H+ [periplasm] + D-Alanine [periplasm] => D-Alanine [cytosol] + H+ [cytosol]. D-alanine transport in via proton symport (periplasm), encoded by cycA.
- H2O [cytosol] + ATP [cytosol] + Meso-2,6-Diaminoheptanedioate [periplasm] => Meso-2,6-Diaminoheptanedioate [cytosol] + ADP [cytosol] + Phosphate [cytosol] + H+ [cytosol]. M-diaminopimelic acid ABC transport (periplasm), no gene assigned.
- Deoxycytidine [periplasm] + H+ [periplasm] => Deoxycytidine [cytosol] + H+ [cytosol]. Deoxycytidine transport in via proton symport (periplasm), encoded by nupC or nupG.
- 2-Dehydro-3-deoxy-D-gluconate [periplasm] + H+ [periplasm] <=> 2-Dehydro-3-deoxy-D-gluconate [cytosol] + H+ [cytosol]. 2-dehydro-3-deoxy-D-gluconate transport via proton symport, reversible (periplasm), encoded by kdgT.
- Deoxyguanosine [periplasm] + H+ [periplasm] => Deoxyguanosine [cytosol] + H+ [cytosol]. Deoxyguanosine transport in via proton symport (periplasm), encoded by nupG.
- Dihydroxyacetone [periplasm] <=> Dihydroxyacetone [cytosol]. Dihydroxyacetone transport via facilitated diffusion (periplasm), no gene assigned.
- Deoxyinosine [periplasm] + H+ [periplasm] => Deoxyinosine [cytosol] + H+ [cytosol]. Deoxyinosine transport in via proton symport (periplasm), encoded by nupG.
- Dimethyl sulfoxide [periplasm] <=> Dimethyl sulfoxide [cytosol]. Dimethyl sulfoxide transport via diffusion (periplasm), spontaneous (no gene).
- D-Serine [periplasm] + H+ [periplasm] => D-Serine [cytosol] + H+ [cytosol]. D-serine transport in via proton symport (periplasm), encoded by cycA.
- Deoxyuridine [periplasm] + H+ [periplasm] => Deoxyuridine [cytosol] + H+ [cytosol]. Deoxyuridine transport in via proton symport (periplasm), encoded by nupG or nupC.
- Ethanolamine [periplasm] + H+ [periplasm] => Ethanolamine [cytosol] + H+ [cytosol]. Ethanolamine transport in via proton symport, no gene assigned.
- H2O [cytosol] + ATP [cytosol] + Ethanesulfonate [periplasm] => Ethanesulfonate [cytosol] + H+ [cytosol] + ADP [cytosol] + Phosphate [cytosol]. Ethanesulfonate transport via ABC system (periplasm), encoded by ssuA and ssuB and ssuC.
- Ethanol [periplasm] <=> Ethanol [cytosol]. Ethanol reversible transport via diffusion (periplasm), spontaneous (no gene).
- 2 Phosphate [cytosol] + D-Fructose 6-phosphate [periplasm] => 2 Phosphate [periplasm] + D-Fructose 6-phosphate [cytosol]. Fructose-6-phosphate transport via phosphate antiport (periplasm), encoded by uhpT.
- Formaldehyde [periplasm] <=> Formaldehyde [cytosol]. Formaldehyde transport via diffusion (periplasm), spontaneous (no gene).
- H+ [periplasm] + Enterochelin [cytosol] => Enterochelin [periplasm] + H+ [cytosol]. Enterochelin transport (secretion), encoded by entS.
- Fructoselysine [periplasm] + H+ [periplasm] => Fructoselysine [cytosol] + H+ [cytosol]. Fructoselysine transport via proton symport (periplasm), encoded by frlA.
- D-Fructuronate [periplasm] + H+ [periplasm] <=> D-Fructuronate [cytosol] + H+ [cytosol]. D-fructuronate transport via proton symport, reversible (periplasm), encoded by gntP.
- Phosphoenolpyruvate [cytosol] + D-Fructose [periplasm] => Pyruvate [cytosol] + D-Fructose 6-phosphate [cytosol]. Fructose transport via PEP:Pyr PTS (f6p generating) (periplasm), encoded by manX and manY and manZ and ptsH and ptsI.
- Phosphoenolpyruvate [cytosol] + D-Fructose [periplasm] => Pyruvate [cytosol] + D-Fructose 1-phosphate [cytosol]. D-fructose transport via PEP:Pyr PTS (periplasm), encoded by fruA and fruB and ptsH and ptsI.
- L-Fucose [periplasm] + H+ [periplasm] <=> L-Fucose [cytosol] + H+ [cytosol]. L-fucose transport via proton symport (periplasm), encoded by fucP.
- Fumarate [periplasm] + 2 H+ [periplasm] => Fumarate [cytosol] + 2 H+ [cytosol]. Fumarate transport via proton symport (2 H) (periplasm), encoded by dctA.
- Fumarate [periplasm] + 3 H+ [periplasm] => Fumarate [cytosol] + 3 H+ [cytosol]. Fumarate transport via proton symport (3 H) (periplasm), encoded by dcuA or dcuB or dcuC.
- H2O [cytosol] + ATP [cytosol] + Sn-Glycero-3-phosphocholine [periplasm] => H+ [cytosol] + ADP [cytosol] + Phosphate [cytosol] + Sn-Glycero-3-phosphocholine [cytosol]. Sn-glycerol-3-phosphocholine transport via ABC system (periplasm), encoded by ugpA and ugpB and ugpC and ugpE.
- H2O [cytosol] + ATP [cytosol] + Sn-Glycero-3-phosphoethanolamine [periplasm] => Sn-Glycero-3-phosphoethanolamine [cytosol] + H+ [cytosol] + ADP [cytosol] + Phosphate [cytosol]. Sn-glycerol-3-phosphoethanolamine transport via ABC system (periplasm), encoded by ugpA and ugpB and ugpC and ugpE.
- Glycerophosphoglycerol [periplasm] + ATP [cytosol] + H2O [cytosol] => Glycerophosphoglycerol [cytosol] + H+ [cytosol] + ADP [cytosol] + Phosphate [cytosol]. Sn-glycerol-3-phosphoglycerol transport via ABC system (periplasm), encoded by ugpA and ugpB and ugpC and ugpE.
- Sn-Glycero-3-phospho-1-inositol [periplasm] + H2O [cytosol] + ATP [cytosol] => Sn-Glycero-3-phospho-1-inositol [cytosol] + H+ [cytosol] + ADP [cytosol] + Phosphate [cytosol]. Sn-glycerol-3-phosphoethanolamine transport via ABC system (periplasm), encoded by ugpA and ugpB and ugpC and ugpE.
- H2O [cytosol] + ATP [cytosol] + Glycerophosphoserine [periplasm] => ADP [cytosol] + H+ [cytosol] + Phosphate [cytosol] + Glycerophosphoserine [cytosol]. Sn-glycerol-3-phosphoserine transport via ABC system (periplasm), encoded by ugpA and ugpB and ugpC and ugpE.
- D-Glucose 6-phosphate [periplasm] + 2 Phosphate [cytosol] => 2 Phosphate [periplasm] + D-Glucose 6-phosphate [cytosol]. Glucose-6-phosphate transport via phosphate antiport (periplasm), encoded by uhpT.
- L-Galactonate [periplasm] + H+ [periplasm] => L-Galactonate [cytosol] + H+ [cytosol]. L-galactonate transport via proton symport (periplasm), encoded by lgoT.
- D-Galactonate [periplasm] + H+ [periplasm] => D-Galactonate [cytosol] + H+ [cytosol]. D-galactonate transport via proton symport (periplasm), encoded by dgoT.
- D-Galactarate [periplasm] + H+ [periplasm] <=> H+ [cytosol] + D-Galactarate [cytosol]. D-galactarte transport via proton symport, reversible (periplasm), encoded by gudP or garP.
- Phosphoenolpyruvate [cytosol] + Galactitol [periplasm] => Pyruvate [cytosol] + Galactitol 1-phosphate [cytosol]. Galactitol transport via PEP:Pyr PTS (periplasm), encoded by gatA and gatB and gatC and ptsH and ptsI.
- H+ [periplasm] + D-Galacturonate [periplasm] <=> D-Galacturonate [cytosol] + H+ [cytosol]. D-galacturonate transport via proton symport, reversible (periplasm), encoded by exuT.
- H2O [cytosol] + ATP [cytosol] + D-Galactose [periplasm] => D-Galactose [cytosol] + H+ [cytosol] + ADP [cytosol] + Phosphate [cytosol]. D-galactose transport via ABC system (periplasm) (EC 3.6.3.17), encoded by (mglA and mglB and mglC) or (yjfF and ytfQ and ytfR and ytfT).
- D-Galactose [periplasm] + H+ [periplasm] => D-Galactose [cytosol] + H+ [cytosol]. D-galactose transport in via proton symport (periplasm), encoded by galP.
- D-Glucosamine 6-phosphate [periplasm] + 2 Phosphate [cytosol] => 2 Phosphate [periplasm] + D-Glucosamine 6-phosphate [cytosol]. D-Glucosamine 6-phosphate transport via phosphate antiport (periplasm), encoded by uhpT.
- Phosphoenolpyruvate [cytosol] + D-Glucosamine [periplasm] => Pyruvate [cytosol] + D-Glucosamine 6-phosphate [cytosol]. D-glucosamine transport via PEP:Pyr PTS (periplasm), encoded by manX and manY and manZ and ptsH and ptsI.
- D-Gluconate [periplasm] + H+ [periplasm] <=> D-Gluconate [cytosol] + H+ [cytosol]. D-gluconate transport via proton symport, reversible (periplasm), encoded by gntP or gntU or gntT or idnT.
- H+ [periplasm] + D-Glucarate [periplasm] <=> H+ [cytosol] + D-Glucarate [cytosol]. D-glucarate transport via proton symport, reversible (periplasm), encoded by garP or gudP.
- H+ [periplasm] + D-Glucuronate [periplasm] <=> D-Glucuronate [cytosol] + H+ [cytosol]. D-glucuronate transport via proton symport, reversible (periplasm), encoded by kdgT or exuT.
- H2O [cytosol] + ATP [cytosol] + D-Glucose [periplasm] => H+ [cytosol] + ADP [cytosol] + D-Glucose [cytosol] + Phosphate [cytosol]. D-glucose transport via ABC system (periplasm) (EC 3.6.3.17), encoded by mglA and mglB and mglC.
- Phosphoenolpyruvate [cytosol] + D-Glucose [periplasm] => Pyruvate [cytosol] + D-Glucose 6-phosphate [cytosol]. D-glucose transport via PEP:Pyr PTS (periplasm), encoded by (crr and malX and ptsH and ptsI) or (crr and ptsG and ptsH and ptsI) or (manX and manY and manZ and ptsH and ptsI).
- D-Glucose [periplasm] + H+ [periplasm] => D-Glucose [cytosol] + H+ [cytosol]. D-glucose transport in via proton symport (periplasm), encoded by galP.
- H2O [cytosol] + ATP [cytosol] + L-Glutamine [periplasm] => H+ [cytosol] + ADP [cytosol] + Phosphate [cytosol] + L-Glutamine [cytosol]. L-glutamine transport via ABC system (periplasm) (EC 3.6.3.21), encoded by glnH and glnP and glnQ.
- H2O [cytosol] + ATP [cytosol] + L-Glutamate [periplasm] => L-Glutamate [cytosol] + H+ [cytosol] + ADP [cytosol] + Phosphate [cytosol]. L-glutamate transport via ABC system (periplasm) (EC 3.6.3.21), encoded by gltI and gltJ and gltK and gltL.
- L-Glutamate [periplasm] + 4-Aminobutanoate [cytosol] <=> L-Glutamate [cytosol] + 4-Aminobutanoate [periplasm]. 4-aminobutyrate/glutamate antiport (periplasm), encoded by gadC.
- 4-Aminobutanoate [periplasm] + H+ [periplasm] => H+ [cytosol] + 4-Aminobutanoate [cytosol]. 4-aminobutyrate transport in via proton symport (periplasm), encoded by gabP.
- L-Glutamate [periplasm] + H+ [periplasm] <=> L-Glutamate [cytosol] + H+ [cytosol]. L-glutamate transport via proton symport, reversible (periplasm), encoded by gltP.
- Sodium [periplasm] + L-Glutamate [periplasm] => L-Glutamate [cytosol] + Sodium [cytosol]. Na+/glutamate symport (periplasm), encoded by gltS.
- D-Glyceraldehyde [periplasm] <=> D-Glyceraldehyde [cytosol]. Glyceraldehyde facilitated diffusion (periplasm), encoded by glpF.
- H2O [cytosol] + ATP [cytosol] + Glycine betaine [periplasm] => Glycine betaine [cytosol] + H+ [cytosol] + ADP [cytosol] + Phosphate [cytosol]. Glycine betaine transport via ABC system (periplasm), encoded by yehW and yehX and yehY and osmF.
- H+ [periplasm] + Glycine betaine [periplasm] => Glycine betaine [cytosol] + H+ [cytosol]. Glycine betaine transport via proton symport (periplasm), encoded by yeaV or proP.
- H2O [cytosol] + ATP [cytosol] + Glycerol 2-phosphate [periplasm] => ADP [cytosol] + H+ [cytosol] + Phosphate [cytosol] + Glycerol 2-phosphate [cytosol]. Sn-Glycerol 2-phosphate transport via ABC system (periplasm), encoded by ugpA and ugpB and ugpC and ugpE.
- ATP [cytosol] + H2O [cytosol] + Glycerol 3-phosphate [periplasm] => Glycerol 3-phosphate [cytosol] + H+ [cytosol] + ADP [cytosol] + Phosphate [cytosol]. Sn-Glycerol 3-phosphate transport via ABC system (periplasm) (EC 3.6.3.20), encoded by ugpA and ugpB and ugpC and ugpE.
- Glycerol 3-phosphate [periplasm] + Phosphate [cytosol] => Phosphate [periplasm] + Glycerol 3-phosphate [cytosol]. Glycerol-3-phosphate : phosphate antiporter (periplasm), encoded by glpT.
- H+ [periplasm] + (R)-Glycerate [periplasm] <=> (R)-Glycerate [cytosol] + H+ [cytosol]. D-glycerate transport via proton symport, reversible (periplasm), encoded by gudP or garP.
- Glycolate [periplasm] + H+ [periplasm] <=> Glycolate [cytosol] + H+ [cytosol]. Glycolate transport via proton symport, reversible (periplasm), encoded by lldP or glcA.
- Sodium [periplasm] + Glycolate [periplasm] => Glycolate [cytosol] + Sodium [cytosol]. Glycolate transport via sodium symport (periplasm), encoded by actP.
- Glycerol [cytosol] <=> Glycerol [periplasm]. Glycerol transport via channel (periplasm), encoded by glpF (can also be spontaneous).
- Glycine [periplasm] + H+ [periplasm] => H+ [cytosol] + Glycine [cytosol]. Glycine transport in via proton symport (periplasm), encoded by cycA or yeaV.
- Glycine [periplasm] + H+ [periplasm] <=> H+ [cytosol] + Glycine [cytosol]. Glycine transport in via proton symport (periplasm), no gene assigned.
- Sodium [periplasm] + Glycine [periplasm] => Sodium [cytosol] + Glycine [cytosol]. Glycine transport in via sodium symport (periplasm), encoded by yaaJ.
- Guanosine [periplasm] + H+ [periplasm] => H+ [cytosol] + Guanosine [cytosol]. Guanosine transport in via proton symport (periplasm), encoded by nupG.
- Guanine [periplasm] + H+ [periplasm] => Guanine [cytosol] + H+ [cytosol]. Guanine transport in via proton symport (periplasm), encoded by xanP.
- Guanine [periplasm] <=> Guanine [cytosol]. Guanine transport via diffusion (periplasm), no gene assigned.
- H2O [periplasm] <=> H2O [cytosol]. H2O transport via diffusion (periplasm), encoded by aqpZ (can also be spontaneous).
- Hydrogen sulfide [cytosol] => Hydrogen sulfide [periplasm]. H2s transport (periplasm), spontaneous (no gene).
- Hydrogen [periplasm] <=> Hydrogen [cytosol]. Hydrogen transport diffusion (periplasm), spontaneous (no gene).
- 3-hydroxycinnamic acid [periplasm] + H+ [periplasm] <=> H+ [cytosol] + 3-hydroxycinnamic acid [cytosol]. 3-hydroxycinnamic acid transport via proton symport, reversible (periplasm), encoded by mhpT.
- Hexanoate (n-C6:0) [periplasm] + H+ [periplasm] <=> Hexanoate (n-C6:0) [cytosol] + H+ [cytosol]. Hexanoate transport via proton symport, reversible (periplasm), encoded by atoE.
- H2O [cytosol] + ATP [cytosol] + L-Histidine [periplasm] => Phosphate [cytosol] + L-Histidine [cytosol] + H+ [cytosol] + ADP [cytosol]. L-histidine transport via ABC system (periplasm) (EC 3.6.3.21), encoded by hisJ and hisM and hisP and hisQ.
- L-Histidine [periplasm] + H+ [periplasm] <=> L-Histidine [cytosol] + H+ [cytosol]. L-histidine reversible transport via proton symport (periplasm), encoded by aroP.
- L-Homoserine [cytosol] + H+ [periplasm] => L-Homoserine [periplasm] + H+ [cytosol]. L-homoserineserine efflux via proton symport, encoded by rhtA or rhtB.
- 3-(3-hydroxy-phenyl)propionate [periplasm] + H+ [periplasm] <=> 3-(3-hydroxy-phenyl)propionate [cytosol] + H+ [cytosol]. 3-(3-hydroxyphenyl)propionate transport via proton symport, reversible (periplasm), encoded by mhpT.
- Hypoxanthine [periplasm] <=> Hypoxanthine [cytosol]. Hypoxanthine transport (periplasm), no gene assigned.
- L-Idonate [periplasm] + H+ [periplasm] <=> L-Idonate [cytosol] + H+ [cytosol]. L-idonate transport via proton symport, reversible (periplasm) (EC 3.6.3), encoded by idnT.
- H2O [cytosol] + L-Isoleucine [periplasm] + ATP [cytosol] => L-Isoleucine [cytosol] + H+ [cytosol] + ADP [cytosol] + Phosphate [cytosol]. L-isoleucine transport via ABC system (periplasm), encoded by livF and livG and livH and livJ and livM.
- L-Isoleucine [periplasm] + H+ [periplasm] <=> L-Isoleucine [cytosol] + H+ [cytosol]. L-isoleucine reversible transport via proton symport (periplasm), encoded by brnQ.